Lipoic acid metabolism in Sulfolobus solfataricus (strain ATCC 35092 / DSM 1617 / JCM 11322 / P2)
Subsystem of Path2Models BMID000000141612, a genome-scale metabolic model of Sulfolobus solfataricus (strain ATCC 35092 / DSM 1617 / JCM 11322 / P2). It holds 4 reactions and 8 genes.
The model assigns no subsystems; reactions are grouped by the KEGG pathway of their KEGG reaction, so a group may be only a fragment of its pathway. Arrows are two-way because the pipeline did not curate directions.

reaction | equation | compartment | EC | gene rule | PMID
octanoyl-[acp]:sulfur sulfurtransferase | 2 5'-deoxyadenosine + 2 L-methionine zwitterion + Lipoyl-[acp] <=> 2 S-adenosyl-L-methionine + 2 a sulfur acceptor + octanoyl-[acyl-carrier protein] | intracellular | 2.8.1.8 | lipA [SSO3158] | -
protein N6-(octanoyl)lysine:sulfur sulfurtransferase | 2 5'-deoxyadenosine + 2 L-methionine zwitterion + a [lipoyl-carrier protein] N6-lipoyl-L-lysine <=> 2 S-adenosyl-L-methionine + Protein N6-(octanoyl)lysine + 2 a sulfur acceptor | intracellular | 2.8.1.8 | lipA [SSO3158] | -
R07771 | AMP + a [lipoyl-carrier protein] N6-lipoyl-L-lysine <=> lipoyl-AMP(1-) + apoprotein | intracellular | 2.7.7.63 | SSO_RS05510 [SSO1112] or SSO_RS15305 [SSO3157] or SSO_RS15320 [SSO3159] | -
ATP:lipoate adenylyltransferase | H(+) + lipoate + ATP <=> diphosphate(3-) + lipoyl-AMP(1-) | intracellular | 2.7.7.63 | SSO_RS05510 [SSO1112] or SSO_RS15305 [SSO3157] or SSO_RS15320 [SSO3159] or MetaCyc_GCH2_1008_MONOMER or MetaCyc_GCH2_1054_MONOMER or MetaCyc_GCH2_2945_MONOMER or MetaCyc_GCH2_2948_MONOMER | -